Cardiolipin Biosynthesis CL(i-13:0/i-17:0/i-24:0/a-21:0)[rac] (SMP0457994)

Organism: Homo sapiens
Category: Metabolite Pathway / Metabolic

Summary:
Cardiolipin (CL) is an important component of the inner mitochondrial membrane where it constitutes about 20% of the total lipid composition. It is essential for the optimal function of numerous enzymes that are involved in mitochondrial energy metabolism (Wikipedia). Cardiolipin biosynthesis occurs mainly in the mitochondria, but there also exists an alternative synthesis route for CDP-diacylglycerol that takes place in the endoplasmic reticulum. This second route may supplement this pathway. All membrane-localized enzymes are coloured dark green in the image. First, dihydroxyacetone phosphate (or glycerone phosphate) from glycolysis is used by the cytosolic enzyme glycerol-3-phosphate dehydrogenase [NAD(+)] to synthesize sn-glycerol 3-phosphate. Second, the mitochondrial outer membrane enzyme glycerol-3-phosphate acyltransferase esterifies an acyl-group to the sn-1 position of sn-glycerol 3-phosphate to form 1-acyl-sn-glycerol 3-phosphate (lysophosphatidic acid or LPA). Third, the enzyme 1-acyl-sn-glycerol-3-phosphate acyltransferase converts LPA into phosphatidic acid (PA or 1,2-diacyl-sn-glycerol 3-phosphate) by esterifying an acyl-group to the sn-2 position of the glycerol backbone. PA is then transferred to the inner mitochondrial membrane to continue cardiolipin synthesis. Fourth, magnesium-dependent phosphatidate cytidylyltransferase catalyzes the conversion of PA into CDP-diacylglycerol. Fifth, CDP-diacylglycerol--glycerol-3-phosphate 3-phosphatidyltransferase synthesizes phosphatidylglycerophosphate (PGP). Sixth, phosphatidylglycerophosphatase and protein-tyrosine phosphatase dephosphorylates PGP to form phosphatidylglycerol (PG). Last, cardiolipin synthase catalyzes the synthesis of cardiolipin by transferring a phosphatidyl group from a second CDP-diacylglycerol to PG. It requires a divalent metal cation cofactor.

Proteins:
Glycerol-3-phosphate dehydrogenase [NAD(+)], cytoplasmic (GPD1, P21695); 1-Acyl-sn-glycerol-3-phosphate acyltransferase epsilon (AGPAT5, Q9NUQ2); Phosphatidate cytidylyltransferase 2 (CDS2, O95674); CDP-diacylglycerol--glycerol-3-phosphate 3-phosphatidyltransferase, mitochondrial (PGS1, Q32NB8); Phosphatidylglycerophosphatase and protein-tyrosine phosphatase 1 (PTPMT1, Q8WUK0); Cardiolipin synthase (CRLS1, Q9UJA2); Glycerol-3-phosphate acyltransferase

Genes in the diagram:
GPAM

Metabolites:
CDP-DG(i-13:0/i-17:0); CDP-DG(i-24:0/a-21:0); Coenzyme A; Cytidine monophosphate; Cytidine triphosphate; Dihydroxyacetone phosphate; Glycerol 3-phosphate; Hydrogen Ion; Isoheptadecanoyl-CoA; Isotridecanoyl-CoA; LysoPA(i-13:0/0:0); NAD; NADH; PA(i-13:0/i-17:0); PG(16:0/16:0); PGP(i-13:0/i-17:0); Phosphate; Pyrophosphate; Water

Reactions among these elements:
1. Dihydroxyacetone phosphate + NADH => Glycerol 3-phosphate + NAD; enzyme: Glycerol-3-phosphate dehydrogenase [NAD(+)], cytoplasmic (GPD1)
2. Isotridecanoyl-CoA + Glycerol 3-phosphate => Coenzyme A + LysoPA(i-13:0/0:0); enzyme: Glycerol-3-phosphate acyltransferase (GPAM)
3. LysoPA(i-13:0/0:0) + Isoheptadecanoyl-CoA => PA(i-13:0/i-17:0) + Coenzyme A; enzyme: 1-Acyl-sn-glycerol-3-phosphate acyltransferase epsilon (AGPAT5)
4. Cytidine triphosphate + PA(i-13:0/i-17:0) => Pyrophosphate + CDP-DG(i-13:0/i-17:0); enzyme: Phosphatidate cytidylyltransferase 2 (CDS2)
5. CDP-DG(i-13:0/i-17:0) + Glycerol 3-phosphate => PGP(i-13:0/i-17:0) + Cytidine monophosphate; enzyme: CDP-diacylglycerol--glycerol-3-phosphate 3-phosphatidyltransferase, mitochondrial (PGS1)

References:
PMID 16678169, PMID 21173190, PMID 22409430, PMID 16460752, PMID 24549054, PMID 7772607, PMID 14702039, PMID 17974005